Exchange and demand reactions in an organism or community that the file does not name
Subsystem of iCbes, Genome-scale metabolic model of Cladicellulosiruptor bescii (zhanglab/GEM-iCbes), a genome-scale metabolic model of an organism or community that the file does not name. It holds 53 reactions.

Boundary reactions, extracellular space, leaves the system: 14BD; CO2; Pyruvate; Acetate; Succinate; D-Fructose; D-Xylose; Cellobiose; (S)-Lactate; C00207; Maltose; CO; Hydrogen; Acetoin; Ethanol; Cellulose(n=218); C00989; C01013; (S)-1,2-Propanediol; 2,3-Butanediol; C05979.
Boundary reactions, extracellular space, both ways: H2O; Orthophosphate; D-Glucose; Zinc cation; Copper; Calcium cation; H+; L-Cysteine; Uracil; Biotin; Cobalt ion; Potassium cation; Nicotinate; Riboflavin; HCO3-; Magnesium cation; Pyridoxine; Thiamine; Folate; 4-Aminobenzoate; Cl-; Lipoate; Pantothenate; Sodium cation; NH4+; Vitamin B12; Molybdate; Boric acid; Fe2+; Nickel(2+); Manganese(2+); Tungstate.